One subsystem of Lahtvee2016 - Automatically generated model for S. cerevisiae - tmp36_1 (BioModels MODEL1511100025), a genome-scale metabolic model of Saccharomyces cerevisiae: 10 reactions.

1. Isocitrate dehydrogenase [NADP], cytoplasmic, EC 1.1.1.42
   NADP(+) + isocitrate → NADPH + oxalosuccinate  (cytosol)

2. Isocitrate dehydrogenase [NADP], cytoplasmic, EC 1.1.1.42
   oxalosuccinate → 2-oxoglutarate + CO2  (cytosol)

3. Aconitate hydratase, mitochondrial, EC 4.2.1.3
   isocitrate ⇌ H2O + cis-aconitate  (mitochondria)

4. Aconitate hydratase, mitochondrial, EC 4.2.1.3
   citrate ⇌ H2O + cis-aconitate  (mitochondria)

5. Citrate synthase, mitochondrial, EC 2.3.3.1
   acetyl-CoA + oxaloacetate + H2O → CoA + citrate  (mitochondria)

6. Isocitrate dehydrogenase [NAD] subunit 1, mitochondrial, EC 1.1.1.41
   NAD(+) + isocitrate → NADH + 2-oxoglutarate + CO2  (mitochondria)

7. Alpha-ketoglutarate dehydrogenase, EC 1.2.4.2
   NAD(+) + CoA + 2-oxoglutarate → NADH + succinyl-CoA + CO2  (mitochondria)

8. Succinyl-CoA ligase [ADP-forming] subunit beta, mitochondrial, EC 6.2.1.5
   ATP + CoA + succinate ⇌ ADP + succinyl-CoA + phosphate  (mitochondria)

9. Isocitrate dehydrogenase [NADP], mitochondrial, EC 1.1.1.42
   NADP(+) + isocitrate → NADPH + oxalosuccinate  (mitochondria)

10. Isocitrate dehydrogenase [NADP], mitochondrial, EC 1.1.1.42
   oxalosuccinate → 2-oxoglutarate + CO2  (mitochondria)

Subsystem: Citrate cycle (TCA cycle)